One subsystem of 722438.5 (emmamglass/PATHGENN), a genome-scale metabolic model of Mycoplasmoides pneumoniae FH: 3 reactions and 2 genes.
The model file names no subsystems; reactions are grouped by the subsystem or pathway that their identifiers have in BiGG, VMH, KEGG or MetaCyc, so a group may be only a fragment of its pathway.
Identifiers like mpm:MPNA0820 are KEGG genes, often of other species, which seem to stand in for this genome's matching genes.

1. Transketolase, Putative, EC 2.2.1.1
   D-fructose-6-phosphate + Glyceraldehyde3-phosphate <=> D-Erythrose4-phosphate + D-Xylulose5-phosphate  (cytosol)
   Genes: mpm:MPNA0820

2. Sedoheptulose 1,7-Bisphosphate D-Glyceraldehyde-3-Phosphate-Lyase, EC 4.1.2.-, 4.1.2.13
   Glycerone-phosphate + D-Erythrose4-phosphate <=> Sedoheptulose 1,7-bisphosphate  (cytosol)
   Genes: mpm:MPNA0250

3. SBPase, EC 3.1.3.11, 3.1.3.37
   H2O + Sedoheptulose 1,7-bisphosphate => Phosphate + Sedoheptulose7-phosphate  (cytosol)

Genes: mpm:MPNA0820, mpm:MPNA0250

Subsystem: Carbon fixation in photosynthetic organisms